Fluorobenzoate degradation - Pseudomonas putida W619
KEGG pathway ppw00364
Organism: Pseudomonas putida W619 (Prokaryotes > Bacteria > other Gammaproteobacteria > Pseudomonas)
Derived from the reference map by orthology, which does not show that the pathway is active here.
Class: Metabolism > Xenobiotics biodegradation and metabolism

Reactions:
* 2-Fluorobenzoate => 2-Fluorocyclohexadiene-cis,cis-1,2-diol-1-carboxylate. 2-Fluorobenzoate + NADH + H+ + Oxygen <=> 2-Fluorocyclohexadiene-cis,cis-1,2-diol-1-carboxylate + NAD+ (R08100, EC 1.14.12.10). Catalysed by benzoate/toluate 1,2-dioxygenase subunit alpha: PputW619_2710; benzoate/toluate 1,2-dioxygenase subunit beta: PputW619_2709; benzoate/toluate 1,2-dioxygenase reductase component: PputW619_2708.
* 2-Fluorobenzoate => 6-Fluorocyclohexadiene-cis,cis-1,2-diol-1-carboxylate. 2-Fluorobenzoate + NADH + H+ + Oxygen <=> 6-Fluorocyclohexadiene-cis,cis-1,2-diol-1-carboxylate + NAD+ (R08101, EC 1.14.12.10). Catalysed by benzoate/toluate 1,2-dioxygenase subunit alpha: PputW619_2710; benzoate/toluate 1,2-dioxygenase subunit beta: PputW619_2709; benzoate/toluate 1,2-dioxygenase reductase component: PputW619_2708.
* 3-Fluorocatechol => 2-Fluoro-cis,cis-muconate. 3-Fluorocatechol + Oxygen <=> 2-Fluoro-cis,cis-muconate (R08114, EC 1.13.11.1). Catalysed by catechol 1,2-dioxygenase: PputW619_2703.
* 4-Fluorocatechol => 3-Fluoro-cis,cis-muconate. 4-Fluorocatechol + Oxygen <=> 3-Fluoro-cis,cis-muconate (R08115, EC 1.13.11.1). Catalysed by catechol 1,2-dioxygenase: PputW619_2703.
* 3-Fluoro-cis,cis-muconate <=> 4-Fluoromuconolactone (R08116, EC 5.5.1.1). Catalysed by muconate cycloisomerase: PputW619_2705.
* 3-Fluorobenzoate => 3-Fluorocyclohexadiene-cis,cis-1,2-diol-1-carboxylate. 3-Fluorobenzoate + NADH + Oxygen + H+ <=> 3-Fluorocyclohexadiene-cis,cis-1,2-diol-1-carboxylate + NAD+ (R08108, EC 1.14.12.10). Catalysed by benzoate/toluate 1,2-dioxygenase subunit alpha: PputW619_2710; benzoate/toluate 1,2-dioxygenase subunit beta: PputW619_2709; benzoate/toluate 1,2-dioxygenase reductase component: PputW619_2708.
* 3-Fluorocyclohexadiene-cis,cis-1,2-diol-1-carboxylate => 3-Fluorocatechol. 3-Fluorocyclohexadiene-cis,cis-1,2-diol-1-carboxylate + NAD+ <=> 3-Fluorocatechol + NADH + CO2 + H+ (R08111, EC 1.3.1.25). Catalysed by dihydroxycyclohexadiene carboxylate dehydrogenase: PputW619_2707.
* 3-Fluorobenzoate => 5-Fluorocyclohexadiene-cis,cis-1,2-diol-1-carboxylate. 3-Fluorobenzoate + NADH + H+ + Oxygen <=> 5-Fluorocyclohexadiene-cis,cis-1,2-diol-1-carboxylate + NAD+ (R08109, EC 1.14.12.10). Catalysed by benzoate/toluate 1,2-dioxygenase subunit alpha: PputW619_2710; benzoate/toluate 1,2-dioxygenase subunit beta: PputW619_2709; benzoate/toluate 1,2-dioxygenase reductase component: PputW619_2708.
* 5-Fluorocyclohexadiene-cis,cis-1,2-diol-1-carboxylate => 4-Fluorocatechol. 5-Fluorocyclohexadiene-cis,cis-1,2-diol-1-carboxylate + NAD+ <=> 4-Fluorocatechol + NADH + CO2 + H+ (R08112, EC 1.3.1.25). Catalysed by dihydroxycyclohexadiene carboxylate dehydrogenase: PputW619_2707.
* 4-Fluorobenzoate => 4-Fluorocyclohexadiene-cis,cis-1,2-diol-1-carboxylate. 4-Fluorobenzoate + NADH + H+ + Oxygen <=> 4-Fluorocyclohexadiene-cis,cis-1,2-diol-1-carboxylate + NAD+ (R08110, EC 1.14.12.10). Catalysed by benzoate/toluate 1,2-dioxygenase subunit alpha: PputW619_2710; benzoate/toluate 1,2-dioxygenase subunit beta: PputW619_2709; benzoate/toluate 1,2-dioxygenase reductase component: PputW619_2708.
* 4-Fluorocyclohexadiene-cis,cis-1,2-diol-1-carboxylate => 4-Fluorocatechol. 4-Fluorocyclohexadiene-cis,cis-1,2-diol-1-carboxylate + NAD+ <=> 4-Fluorocatechol + NADH + CO2 + H+ (R08113, EC 1.3.1.25). Catalysed by dihydroxycyclohexadiene carboxylate dehydrogenase: PputW619_2707.
